One subsystem of SRR9274781.asm1 (Gibbons-Lab/2021_microbiome_course_data), a genome-scale metabolic model of an organism or community that the file does not name: 3 reactions and 4 genes.
The model file names no subsystems; reactions are grouped by the subsystem or pathway that their identifiers have in BiGG, VMH, KEGG or MetaCyc, so a group may be only a fragment of its pathway.

1. Myo Inositol 1 phosphate synthase, EC 5.5.1.4
   D-Glucose 6-phosphate => 1D-myo-Inositol 1-phosphate  (cytosol)
   Genes: k141_2247_24

2. 1D-myo-inositol-3-phosphate lyase (isomerizing), EC 5.5.1.4
   D-Glucose 6-phosphate <=> 1D-myo-Inositol 3-phosphate  (cytosol)
   Genes: k141_2247_24

3. 1D-myo-Inositol 3-phosphate phosphohydrolase, EC 3.1.3.25
   H2O + 1D-myo-Inositol 3-phosphate => Myo-Inositol + Phosphate  (cytosol)
   Genes: k141_1410_26 or k141_2899_2 or k141_567_94

Subsystem: Inositol phosphate metabolism